AGORA2 Mobiluncus curtisii ATCC 43063: Vitamin B6 metabolism
Organism: Mobiluncus curtisii ATCC 43063
8 reactions and 7 genes.
Reactions are grouped by the subsystem they have in other AGORA2 strains.

1. Erythrose 4-phosphate dehydrogenase (E4PD), EC 1.2.1.72
   D-Erythrose 4-phosphate + H2O + NAD+ ⇌ 4-Phospho-D-erythronate + 2 H+ + NADH  (cytoplasm)
   Genes: 548479.6.1550.peg

2. Erythronate 4-phosphate (4per) dehydrogenase (PERD), EC 1.1.1.290
   4-Phospho-D-erythronate + NAD+ ⇌ H+ + NADH + 2-Oxo-3-hydroxy-4-phosphobutanoate  (cytoplasm)
   Genes: 548479.6.1510_4.peg or 548479.6.609_4.peg

3. O-Phospho-4-hydroxy-L-threonine:2-oxoglutarate aminotransferase (OHPBAT), EC 2.6.1.52
   L-glutamate + 2-Oxo-3-hydroxy-4-phosphobutanoate ⇌ 2-Oxoglutarate + O-Phospho-4-hydroxy-L-threonine  (cytoplasm)
   Genes: 548479.6.477.peg

4. 4-Hydroxy-L-threonine synthase (4HTHRS), EC 4.2.3.1
   H2O + O-Phospho-4-hydroxy-L-threonine → 4-Hydroxy-L-threonine + phosphate  (cytoplasm)
   Genes: g.2215.peg.1655

5. Pyridoxine biosynthesis glutamine amidotransferase (PLPS), EC 2.4.2.-
   Glyceraldehyde 3-phosphate + L-glutamine + D-ribulose 5-phosphate(2-) → L-glutamate + 3 H2O + H+ + phosphate + Pyridoxal 5-phosphate  (cytoplasm)
   Genes: 548479.6.peg.1690

6. Pyridoxamine Kinase (PYDAMK), EC 2.7.1.35
   ATP + Pyridoxamine → ADP + H+ + Pyridoxamine 5-phosphate  (cytoplasm)
   Genes: g.2215.peg.1142

7. Pyridoxal Kinase (PYDXK), EC 2.7.1.35
   ATP + Pyridoxal → ADP + H+ + Pyridoxal 5-phosphate  (cytoplasm)
   Genes: g.2215.peg.1142

8. Pyridoxine Kinase (PYDXNK), EC 2.7.1.35
   ATP + Pyridoxine → ADP + H+ + Pyridoxine 5-phosphate  (cytoplasm)
   Genes: g.2215.peg.1142